One subsystem of Andres (Talon-Jost/SynCom), a genome-scale metabolic model of an organism or community that the file does not name: 11 reactions and 1 gene.

- 2-Chloro-5-oxo-2,5-dihydrofuran-2-acetate <=> H+ + 3-Chloro-cis,cis-muconate in the cytosol. 2-Chloro-2,5-dihydro-5-oxofuran-2-acetate lyase (decyclizing) (EC 5.5.1.7), encoded by gnl_DSMZ_unitig_0_quiver_consensus_4489584_4488469.
- 3-Chloro-cis,cis-muconate <=> 4-Carboxymethylenebut-2-en-4-olide + Cl- in the cytosol. rxn06910 (EC 5.5.1.7), encoded by gnl_DSMZ_unitig_0_quiver_consensus_4489584_4488469.
- Cl- + trans-2-Chlorodienelactone <=> 2,5-Dichloro-cis,cis-muconate in the cytosol. rxn03693 (EC 5.5.1.7), encoded by gnl_DSMZ_unitig_0_quiver_consensus_4489584_4488469.
- 2,3,5-Trichloro-cis,cis-muconate <=> Cl- + 2,5-Dichloro-carboxymethylenebut-2-en-4-olide in the cytosol. 2-chloro-2,5-dihydro-5-oxofuran-2-acetate lyase (EC 5.5.1.7), encoded by gnl_DSMZ_unitig_0_quiver_consensus_4489584_4488469.
- 2-Chloro-cis,cis-muconate <=> Cl- + trans-4-Carboxymethylenebut-2-en-4-olide in the cytosol. 2-chloro-2,5-dihydro-5-oxofuran-2-acetate lyase (decyclizing) (EC 5.5.1.7), encoded by gnl_DSMZ_unitig_0_quiver_consensus_4489584_4488469.
- Tetrachloro-cis,cis-muconate <=> Cl- + 2,3,5-Trichlorodienelactone in the cytosol. 2,3,5-trichlorodienelactone lyase (decyclizing) (EC 5.5.1.7), encoded by gnl_DSMZ_unitig_0_quiver_consensus_4489584_4488469.
- 3,5-Dichloro-2-methylmuconolactone <=> H+ + Cl- + 3-Chloro-2-methyldienelactone in the cytosol. chloromuconate cycloisomerase (EC 5.5.1.7), encoded by gnl_DSMZ_unitig_0_quiver_consensus_4489584_4488469.
- 3,5-Dichloro-2-methylmuconate <=> Cl- + 2-Chloro-5-methyl-cis-dienelactone in the cytosol. chloromuconate cycloisomerase (EC 5.5.1.7), encoded by gnl_DSMZ_unitig_0_quiver_consensus_4489584_4488469.
- 4-Methylmuconolactone <=> H+ + 3-Methyl-cis,cis-muconate in the cytosol. 4-Methylmuconolactone lyase (decyclizing) (EC 5.5.1.1), encoded by gnl_DSMZ_unitig_0_quiver_consensus_4489584_4488469.
- H+ + 2-Fluoro-cis,cis-muconate => 5-Fluoromuconolactone in the cytosol. 5-fluoromuconolactone lyase (decyclizing) (EC 5.5.1.7), encoded by gnl_DSMZ_unitig_0_quiver_consensus_4489584_4488469.
- H+ + 3,5-Dichloro-2-methylmuconate <=> 3,5-Dichloro-2-methylmuconolactone in the cytosol. chloromuconate chloromuconate (EC 5.5.1.7), encoded by gnl_DSMZ_unitig_0_quiver_consensus_4489584_4488469.

Subsystem: 5-chloro-3-methyl-catechol degradation